Fatty acid oxidation in Staphylococcus aureus subsp aureus ATCC 51811
Subsystem of AGORA2 Staphylococcus aureus subsp aureus ATCC 51811, a genome-scale metabolic model of Staphylococcus aureus subsp aureus ATCC 51811, version 2.01. It holds 9 reactions and 8 genes.

1. acetyl-CoA C-acyltransferase (butanoyl-CoA) (r) (ACACT2r), EC 2.3.1.16
   Acetyl-CoA + Butanoyl-CoA <=> 3-Oxohexanoyl-CoA + Coenzyme A  (cytosol)
   Genes: (HMPREF0782_RS11020 or HMPREF0782_RS11640 or HMPREF0782_RS10225) or (HMPREF0782_RS10225 or HMPREF0782_RS11020)

2. acetyl-CoA C-acyltransferase (hexanoyl-CoA) (r) (ACACT3r), EC 2.3.1.16
   Acetyl-CoA + Hexanoyl-CoA (n-C6:0CoA) <=> 3-Oxooctanoyl-CoA + Coenzyme A  (cytosol)
   Genes: HMPREF0782_RS11020 or HMPREF0782_RS11640 or HMPREF0782_RS10225

3. acetyl-CoA C-acyltransferase (octanoyl-CoA) (r) (ACACT4r), EC 2.3.1.16
   Acetyl-CoA + Octanoyl-CoA (n-C8:0CoA) <=> 3-Oxodecanoyl-CoA + Coenzyme A  (cytosol)
   Genes: HMPREF0782_RS10225 or HMPREF0782_RS11640 or HMPREF0782_RS11020

4. acetyl-CoA C-acyltransferase (decanoyl-CoA) (r) (ACACT5r), EC 2.3.1.16
   Acetyl-CoA + Decanoyl-CoA (n-C10:0CoA) <=> 3-Oxododecanoyl-CoA + Coenzyme A  (cytosol)
   Genes: HMPREF0782_RS10225 or HMPREF0782_RS11020 or HMPREF0782_RS11640

5. acetyl-CoA C-acyltransferase (dodecanoyl-CoA) (r) (ACACT6r), EC 2.3.1.16
   Acetyl-CoA + Dodecanoyl-CoA (n-C12:0CoA) <=> 3-Oxotetradecanoyl-CoA + Coenzyme A  (cytosol)
   Genes: HMPREF0782_RS11020 or HMPREF0782_RS11640 or HMPREF0782_RS10225

6. acetyl-CoA C-acyltransferase (tetradecanoyl-CoA) (r) (ACACT7r), EC 2.3.1.16
   Acetyl-CoA + Tetradecanoyl-CoA (n-C14:0CoA) <=> 3-oxopalmitoyl-CoA(4-) + Coenzyme A  (cytosol)
   Genes: HMPREF0782_RS10225 or HMPREF0782_RS11020 or HMPREF0782_RS11640

7. Acetyl Coenzyme A Carboxylase (ACCOAC), EC 6.4.1.2
   Acetyl-CoA + ATP + Bicarbonate => ADP + proton + Malonyl-CoA + hydrogenphosphate  (cytosol)
   Genes: HMPREF0782_RS05340 or HMPREF0782_RS05335

8. Malonyl Coenzyme A-Acp Transacylase (MCOATA), EC 2.3.1.85
   acyl carrier protein + Malonyl-CoA <=> Coenzyme A + Malonyl-[acyl-carrier protein]  (cytosol)
   Genes: HMPREF0782_RS07450

9. Acetyl Coenzyme A Acp Transacylase (ACOATA), EC 2.3.1.38
   acyl carrier protein + Acetyl-CoA <=> Acetyl-ACP + Coenzyme A  (cytosol)
   Genes: HMPREF0782_RS08660 and HMPREF0782_RS08665

Genes: HMPREF0782_RS11020, HMPREF0782_RS11640, HMPREF0782_RS10225, HMPREF0782_RS05340, HMPREF0782_RS05335, HMPREF0782_RS08660, HMPREF0782_RS08665, HMPREF0782_RS07450